One subsystem of 620903.0 (lanl/friendlyNets), a genome-scale metabolic model of Negativicoccus succinicivorans: 11 reactions and 7 genes.
The model file names no subsystems; reactions are grouped by the subsystem or pathway that their identifiers have in BiGG, VMH, KEGG or MetaCyc, so a group may be only a fragment of its pathway.

1. GTP 8,9-hydrolase, EC 3.5.4.16
   H2O + GTP => Formamidopyrimidine nucleoside triphosphate  (cytosol)
   Genes: MBB6477996.1

2. formamidopyrimidine nucleoside triphosphate amidohydrolase, EC 3.5.4.16
   Formamidopyrimidine nucleoside triphosphate + H2O <=> 2,5-Diaminopyrimidine nucleoside triphosphate + Formate + H+  (cytosol)
   Genes: MBB6477996.1

3. 2,5-Diaminopyrimidine nucleoside triphosphate mutase, EC 3.5.4.16
   2,5-Diaminopyrimidine nucleoside triphosphate <=> 2,5-Diamino-6-(5'-triphosphoryl-3',4'-trihydroxy-2'-oxopentyl)- amino-4-oxopyrimidine  (cytosol)
   Genes: MBB6477996.1

4. 2-Amino-4-hydroxy-6-(erythro-1,2,3-trihydroxypropyl) dihydropteridine triphosphate hydrolase, EC 3.5.4.16
   2,5-Diamino-6-(5'-triphosphoryl-3',4'-trihydroxy-2'-oxopentyl)- amino-4-oxopyrimidine => 7,8-Dihydroneopterin 3'-triphosphate + H2O  (cytosol)
   Genes: MBB6478110.1 or MBB6477996.1

5. 2-Amino-4-hydroxy-6-(erythro-1,2,3-trihydroxypropyl) dihydropteridine triphosphate phosphohydrolase (alkaline optimum), EC 3.1.3.1
   3 H2O + 7,8-Dihydroneopterin 3'-triphosphate => 3 Phosphate + 3 H+ + Dihydroneopterin  (cytosol)
   Genes: MBB6477347.1

6. 2-amino-4-hydroxy-6-(D-erythro-1,2,3-trihydroxypropyl)-7,8-dihydropteridine glycolaldehyde-lyase, EC 4.1.2.25
   Dihydroneopterin <=> Glycolaldehyde + 6-hydroxymethyl dihydropterin  (cytosol)
   Genes: MBB6477998.1

7. ATP:2-amino-4-hydroxy-6-hydroxymethyl-7,8-dihydropteridine 6'-pyrophosphotransferase, EC 2.7.6.3
   ATP + 6-hydroxymethyl dihydropterin => AMP + H+ + 2-Amino-4-hydroxy-6-hydroxymethyl-7-8-dihydropteridinediphosphate  (cytosol)
   Genes: MBB6477999.1

8. 2-amino-4-hydroxy-6-hydroxymethyl-7,8-dihydropteridine-diphosphate:4-aminobenzoate 2-amino-4-hydroxydihydropteridine-6-methenyltransferase, EC 2.5.1.15
   ABEE + 2-Amino-4-hydroxy-6-hydroxymethyl-7-8-dihydropteridinediphosphate => PPi + H+ + Dihydropteroate  (cytosol)
   Genes: MBB6477999.1 or MBB6477997.1

9. 2-amino-4-hydroxy-6-hydroxymethyl-7,8-dihydropteridine:4-aminobenzoate 2-amino-4-hydroxydihydropteridine-6-methenyltransferase, EC 2.5.1.15
   ABEE + 6-hydroxymethyl dihydropterin <=> H2O + Dihydropteroate  (cytosol)
   Genes: MBB6477999.1 or MBB6477997.1

10. 7,8-dihydropteroate:L-glutamate ligase (ADP-forming), EC 6.3.2.12, 6.3.2.17
   ATP + L-Glutamate + Dihydropteroate => ADP + Phosphate + H+ + Dihydrofolate  (cytosol)
   Genes: MBB6477297.1 and MBB6477297.1

11. Tetrahydrofolate:L-glutamate gamma-ligase (ADP-forming), EC 6.3.2.17
   ATP + L-Glutamate + Tetrahydrofolate => THF-L-glutamate + ADP + Phosphate + H+  (cytosol)
   Genes: MBB6477297.1

Genes: MBB6477999.1, MBB6477997.1, MBB6477998.1, MBB6478110.1, MBB6477996.1, MBB6477347.1, MBB6477297.1

Subsystem: Folate biosynthesis